One subsystem of AGORA2 Staphylococcus aureus subsp aureus LGA251, a genome-scale metabolic model of Staphylococcus aureus subsp aureus LGA251, version 2.01: 200 reactions and 148 genes (part 2 of 2).

91. Glycine Reversible Transport via Proton Symport
   Glycine [extracellular space] + H+ [extracellular space] <=> Glycine [cytosol] + H+ [cytosol]
   Genes: 985006.4.1602_7.peg
   MetaNetX MNXR100368

92. H2O Transport via Diffusion
   H2O [extracellular space] <=> H2O [cytosol]
   MetaNetX MNXR98641

93. h2s transport (diffusion)
   Hydrogen sulfide [extracellular space] <=> Hydrogen sulfide [cytosol]
   MetaNetX MNXR31666

94. Heme transport via ABC system, EC 3.6.3.41
   ATP [cytosol] + H2O [cytosol] + Protoheme [extracellular space] => ADP [cytosol] + H+ [cytosol] + Protoheme [cytosol] + phosphate [cytosol]
   Genes: SARLGA251_RS10910 and (SARLGA251_RS00460 or SARLGA251_RS10920 or SARLGA251_RS05140) and SARLGA251_RS10915
   MetaNetX MNXR76153

95. Mercury (Hg+2) ABC transporter
   ATP [cytosol] + H2O [cytosol] + Hg2+ [cytosol] => ADP [cytosol] + H+ [cytosol] + Hg2+ [extracellular space] + phosphate [cytosol]
   Genes: SARLGA251_RS12930
   MetaNetX MNXR2956

96. Transport of L-Histidine by Y+ Transporter
   L-histidine [cytosol] <=> L-histidine [extracellular space]
   Genes: 985006.4.2117_16.peg

97. Hydroxymethylpyrimidine transport via ABC
   4-Amino-5-hydroxymethyl-2-methylpyrimidine [extracellular space] + ATP [cytosol] + H2O [cytosol] => 4-Amino-5-hydroxymethyl-2-methylpyrimidine [cytosol] + ADP [cytosol] + H+ [cytosol] + phosphate [cytosol]
   Genes: 985006.4.994_28.peg or 985006.4.995_29.peg

98. L-isoleucine reversible transport via proton symport
   H+ [extracellular space] + L-isoleucine [extracellular space] <=> H+ [cytosol] + L-isoleucine [cytosol]
   Genes: SARLGA251_RS00815 or SARLGA251_RS07120 or SARLGA251_RS01415
   MetaNetX MNXR3095

99. Transport of L-Isoleucine  via Sodium Symport
   L-isoleucine [extracellular space] + Sodium [extracellular space] => L-isoleucine [cytosol] + Sodium [cytosol]
   Genes: 985006.4.1332_27.peg or 985006.4.159_27.peg or 985006.4.273_27.peg
   MetaNetX MNXR100823

100. Inosine Transport in via Proton Symport, Reversible
   H+ [extracellular space] + Inosine [extracellular space] <=> H+ [cytosol] + Inosine [cytosol]
   Genes: SARLGA251_RS02525
   MetaNetX MNXR100850

101. Lactose transport via PEP:Pyr PTS, EC 2.8.3.1
   Lactose [extracellular space] + Phosphoenolpyruvate [cytosol] => Lactose 6-phosphate [cytosol] + Pyruvate [cytosol]
   Genes: SARLGA251_RS10990 or SARLGA251_RS10995 or SARLGA251_RS10990
   MetaNetX MNXR3198

102. L-leucine reversible transport via proton symport
   H+ [extracellular space] + L-leucine [extracellular space] <=> H+ [cytosol] + L-leucine [cytosol]
   Genes: SARLGA251_RS07120 or SARLGA251_RS00815 or SARLGA251_RS01415
   MetaNetX MNXR3223

103. Transport of L-Leucine via Sodium Symport
   L-leucine [extracellular space] + Sodium [extracellular space] => L-leucine [cytosol] + Sodium [cytosol]
   Genes: 985006.4.1332_27.peg or 985006.4.159_27.peg or 985006.4.273_27.peg
   MetaNetX MNXR101056

104. L-lysine transport out via proton antiport (cytoplasm to extracellular)
   H+ [extracellular space] + L-lysine [cytosol] => H+ [cytosol] + L-lysine [extracellular space]
   Genes: SARLGA251_RS03990

105. L-Lactate Reversible Transport via Proton Symport
   H+ [extracellular space] + L-lactate [extracellular space] <=> H+ [cytosol] + L-lactate [cytosol]
   Genes: SARLGA251_RS00435 or SARLGA251_RS11895
   MetaNetX MNXR101277

106. na1[c]/malate symporter
   L-malate [extracellular space] + Sodium [extracellular space] <=> L-malate [cytosol] + Sodium [cytosol]
   Genes: SARLGA251_RS13655
   MetaNetX MNXR27594

107. L-malate reversible transport via proton symport
   H+ [extracellular space] + L-malate [extracellular space] <=> H+ [cytosol] + L-malate [cytosol]
   Genes: SARLGA251_RS13655
   MetaNetX MNXR3409

108. maltohexaose transport via ABC system
   ATP [cytosol] + H2O [cytosol] + Maltohexaose [extracellular space] => ADP [cytosol] + H+ [cytosol] + Maltohexaose [cytosol] + phosphate [cytosol]
   Genes: SARLGA251_RS00930 or SARLGA251_RS00935 or SARLGA251_RS00920 or SARLGA251_RS00925
   MetaNetX MNXR55687

109. Maltotriose transport via ABC system, EC 3.6.3
   ATP [cytosol] + H2O [cytosol] + maltotriose [extracellular space] => ADP [cytosol] + H+ [cytosol] + maltotriose [cytosol] + phosphate [cytosol]
   Genes: SARLGA251_RS00930 and SARLGA251_RS00925 and SARLGA251_RS00920 and SARLGA251_RS00935
   MetaNetX MNXR55689

110. maltose transport via ABC system, EC 3.6.3.19
   ATP [cytosol] + H2O [cytosol] + Maltose [extracellular space] => ADP [cytosol] + H+ [cytosol] + Maltose [cytosol] + phosphate [cytosol]
   Genes: SARLGA251_RS00920 or SARLGA251_RS00920 or (SARLGA251_RS00925 and SARLGA251_RS00930 and SARLGA251_RS00935)
   MetaNetX MNXR3403

111. maltose transport via PEP:Pyr PTS
   Maltose [extracellular space] + Phosphoenolpyruvate [cytosol] => Maltose 6-phosphate [cytosol] + Pyruvate [cytosol]
   Genes: unknown gene and SARLGA251_RS05380 and SARLGA251_RS01085 and SARLGA251_RS01085
   MetaNetX MNXR3404

112. Mannose-6-phosphate transport via phosphate antiport
   D-Mannose 6-phosphate [extracellular space] + 2 phosphate [cytosol] => D-Mannose 6-phosphate [cytosol] + 2 phosphate [extracellular space]
   Genes: SARLGA251_RS00960
   MetaNetX MNXR3419

113. mannose transport via ABC transporter
   ATP [cytosol] + H2O [cytosol] + D-Mannose [extracellular space] => ADP [cytosol] + H+ [cytosol] + D-Mannose [cytosol] + phosphate [cytosol]

114. D-mannose transport via PEP:Pyr PTS
   D-Mannose [extracellular space] + Phosphoenolpyruvate [cytosol] => D-Mannose 6-phosphate [cytosol] + Pyruvate [cytosol]
   Genes: unknown gene and SARLGA251_RS13405 and SARLGA251_RS05380 and SARLGA251_RS13405 and SARLGA251_RS13405
   MetaNetX MNXR3429

115. L-methionyl-L-alanine transport via ABC system
   ATP [cytosol] + H2O [cytosol] + L-methionyl-L-alanine [extracellular space] => ADP [cytosol] + H+ [cytosol] + L-methionyl-L-alanine [cytosol] + phosphate [cytosol]
   Genes: (SARLGA251_RS04915 or SARLGA251_RS04895) or (SARLGA251_RS04885 or SARLGA251_RS04925) or (SARLGA251_RS04890 or SARLGA251_RS04910) or SARLGA251_RS12460 or (SARLGA251_RS01050 or SARLGA251_RS04900 or SARLGA251_RS04905)
   MetaNetX MNXR79907

116. D-methionine transport via ABC system
   ATP [cytosol] + H2O [cytosol] + D-Methionine [extracellular space] => ADP [cytosol] + H+ [cytosol] + D-Methionine [cytosol] + phosphate [cytosol]
   Genes: (SARLGA251_RS04065 or SARLGA251_RS02105) and (SARLGA251_RS04060 or SARLGA251_RS02100) and unknown gene
   MetaNetX MNXR3489

117. L-methionine S-oxide transport via ABC system
   ATP [cytosol] + H2O [cytosol] + L-Methionine Sulfoxide [extracellular space] => ADP [cytosol] + H+ [cytosol] + L-Methionine Sulfoxide [cytosol] + phosphate [cytosol]
   Genes: (SARLGA251_RS04065 or SARLGA251_RS02105) and unknown gene and (SARLGA251_RS02100 or SARLGA251_RS04060)
   MetaNetX MNXR3496

118. L-methionine R-oxide transport via ABC system
   ATP [cytosol] + H2O [cytosol] + L-methionine-R-sulfoxide [extracellular space] => ADP [cytosol] + H+ [cytosol] + L-methionine-R-sulfoxide [cytosol] + phosphate [cytosol]
   Genes: (SARLGA251_RS04065 or SARLGA251_RS02105) and unknown gene and (SARLGA251_RS02100 or SARLGA251_RS04060)
   MetaNetX MNXR27805

119. L-methionine transport via ABC system
   ATP [cytosol] + H2O [cytosol] + L-methionine [extracellular space] => ADP [cytosol] + H+ [cytosol] + L-methionine [cytosol] + phosphate [cytosol]
   Genes: 985006.4.401_23.peg or 985006.4.403_25.peg or 985006.4.747_23.peg or 985006.4.749_25.peg or 985006.4.953_23.peg
   MetaNetX MNXR3503

120. L-methionine reversible transport via proton symport
   H+ [extracellular space] + L-methionine [extracellular space] <=> H+ [cytosol] + L-methionine [cytosol]
   Genes: 985006.4.2127.peg

121. Menaquinone Secretion/ Uptake (Menaquinone 8)
   Menaquinone 8 [cytosol] <=> Menaquinone 8 [extracellular space]

122. mannitol transport via PEP:Pyr PTS
   D-Mannitol [extracellular space] + Phosphoenolpyruvate [cytosol] => D-Mannitol 1-phosphate [cytosol] + Pyruvate [cytosol]
   Genes: unknown gene and SARLGA251_RS10770 and SARLGA251_RS05380 and SARLGA251_RS10770 and SARLGA251_RS10780
   MetaNetX MNXR38088

123. manganese transport via ABC system, EC 3.6.3.35
   ATP [cytosol] + H2O [cytosol] + Mn2+ [extracellular space] => ADP [cytosol] + H+ [cytosol] + Mn2+ [cytosol] + phosphate [cytosol]
   Genes: SARLGA251_RS03085 and SARLGA251_RS03095 and unknown gene and SARLGA251_RS03090
   MetaNetX MNXR19986

124. manganese transport in via proton symport
   H+ [extracellular space] + Mn2+ [extracellular space] => H+ [cytosol] + Mn2+ [cytosol]
   Genes: SARLGA251_RS05490
   MetaNetX MNXR69476

125. Menaquinone 7 secretion
   Menaquinone 7 [cytosol] => Menaquinone 7 [extracellular space]

126. Nicotinic acid transport by proton symport reversible
   H+ [cytosol] + Nicotinate [cytosol] <=> H+ [extracellular space] + Nicotinate [extracellular space]

127. sodium transport out via proton antiport
   H+ [extracellular space] + Sodium [cytosol] => H+ [cytosol] + Sodium [extracellular space]
   Genes: (SARLGA251_RS12295 or SARLGA251_RS04995 or SARLGA251_RS03080) or ((SARLGA251_RS04995 or SARLGA251_RS12295 or SARLGA251_RS03080) and SARLGA251_RS11530)

128. Nicotinamide transport by proton symport reversible
   H+ [cytosol] + Nicotinamide [cytosol] <=> H+ [extracellular space] + Nicotinamide [extracellular space]
   MetaNetX MNXR29121

129. Neoprontosil transport via proton symport
   H+ [extracellular space] + Neoprontosil [extracellular space] <=> H+ [cytosol] + Neoprontosil [cytosol]

130. Transport of Ammonium ion, EC 3.2.1.18
   Ammonium [extracellular space] <=> Ammonium [cytosol]
   MetaNetX MNXR82602

131. nickel transport via ABC system, EC 3.6.3.24
   ATP [cytosol] + H2O [cytosol] + nickel [extracellular space] => ADP [cytosol] + H+ [cytosol] + nickel [cytosol] + phosphate [cytosol]
   Genes: SARLGA251_RS13670
   MetaNetX MNXR19978

132. nitrate transport in via proton symport
   H+ [extracellular space] + Nitrate [extracellular space] => H+ [cytosol] + Nitrate [cytosol]
   Genes: SARLGA251_RS12010
   MetaNetX MNXR3846

133. nitrate transport in via nitrite antiport
   Nitrite [cytosol] + Nitrate [extracellular space] => Nitrite [extracellular space] + Nitrate [cytosol]
   Genes: 985006.4.2193_9.peg

134. O2 transport in via diffusion
   O2 [extracellular space] => O2 [cytosol]

135. Olsalazine transport via proton symport
   H+ [extracellular space] + Olsalazine [extracellular space] <=> H+ [cytosol] + Olsalazine [cytosol]

136. Lead (Pb+2) ABC transporter
   ATP [cytosol] + H2O [cytosol] + Lead [cytosol] => ADP [cytosol] + H+ [cytosol] + Lead [extracellular space] + phosphate [cytosol]
   Genes: SARLGA251_RS12930
   MetaNetX MNXR94339

137. pimelate transport via diffusion, reversible
   Pimelate [extracellular space] <=> Pimelate [cytosol]

138. phosphate transport via ABC system, EC 3.6.3.27
   ATP [cytosol] + H2O [cytosol] + phosphate [extracellular space] => ADP [cytosol] + H+ [cytosol] + 2 phosphate [cytosol]
   Genes: SARLGA251_RS07020 and SARLGA251_RS07010 and SARLGA251_RS07015 and SARLGA251_RS07025
   MetaNetX MNXR4293

139. PIt6b irreversible
   H+ [extracellular space] + phosphate [extracellular space] => H+ [cytosol] + phosphate [cytosol]
   Genes: SARLGA251_RS03255

140. PIt7ir
   3 Sodium [extracellular space] + phosphate [extracellular space] => 3 Sodium [cytosol] + phosphate [cytosol]
   Genes: SARLGA251_RS00410

141. Pantothenate sodium symporter
   Sodium [extracellular space] + (R)-Pantothenate [extracellular space] => Sodium [cytosol] + (R)-Pantothenate [cytosol]
   Genes: 985006.4.1801_1.peg
   MetaNetX MNXR103054

142. Diphosphate export via proton symport
   H+ [cytosol] + Diphosphate [cytosol] => H+ [extracellular space] + Diphosphate [extracellular space]
   Genes: SARLGA251_RS03255
   MetaNetX MNXR29077

143. Prontosil transport via proton symport
   H+ [extracellular space] + Prontosil [extracellular space] <=> H+ [cytosol] + Prontosil [cytosol]

144. Transport of Proline via Pat4
   L-proline [extracellular space] <=> L-proline [cytosol]
   Genes: SARLGA251_RS02790
   MetaNetX MNXR4457

145. L proline transport in via proton symport
   H+ [extracellular space] + L-proline [extracellular space] => H+ [cytosol] + L-proline [cytosol]
   Genes: SARLGA251_RS02790

146. Na+/Proline-L Symporter
   Sodium [extracellular space] + L-proline [extracellular space] => Sodium [cytosol] + L-proline [cytosol]
   Genes: SARLGA251_RS09825
   MetaNetX MNXR103197

147. Putrescine-ABC transport, EC 3.6.3.31
   ATP [cytosol] + H2O [cytosol] + Putrescine [extracellular space] => ADP [cytosol] + H+ [cytosol] + phosphate [cytosol] + Putrescine [cytosol]
   Genes: unknown gene and SARLGA251_RS05475 and SARLGA251_RS05465 and SARLGA251_RS05460 and unknown genes and SARLGA251_RS05470
   MetaNetX MNXR29076

148. riboflavin transport in via proton symport reversible
   H+ [extracellular space] + Riboflavin [extracellular space] <=> H+ [cytosol] + Riboflavin [cytosol]
   Genes: SARLGA251_RS07535
   MetaNetX MNXR4624

149. Riboflavin Transport (ATP Dependent)
   ATP [cytosol] + H2O [cytosol] + Riboflavin [extracellular space] => ADP [cytosol] + H+ [cytosol] + phosphate [cytosol] + Riboflavin [cytosol]
   Genes: 985006.4.1406.peg
   MetaNetX MNXR104031

150. salicin transport via PEP:Pyr PTS
   Phosphoenolpyruvate [cytosol] + Salicin [extracellular space] => Pyruvate [cytosol] + Salicin 6-phosphate [cytosol]
   Genes: unknown gene and SARLGA251_RS05380 and unknown genes
   MetaNetX MNXR55898

151. Sulfanilamide transport via proton symport
   H+ [extracellular space] + Sulfanilamide [extracellular space] <=> H+ [cytosol] + Sulfanilamide [cytosol]

152. D sorbitol transport via PEPPyr PTS
   Phosphoenolpyruvate [cytosol] + D-glucitol [extracellular space] => Pyruvate [cytosol] + D-Sorbitol 6-phosphate [cytosol]
   Genes: unknown genes and SARLGA251_RS05380 and unknown gene
   MetaNetX MNXR4785

153. L-serine reversible transport via proton symport
   H+ [extracellular space] + L-serine [extracellular space] <=> H+ [cytosol] + L-serine [cytosol]
   Genes: SARLGA251_RS12290 or SARLGA251_RS08565
   MetaNetX MNXR104352

154. Siroheme transport via ABC system
   ATP [cytosol] + H2O [cytosol] + Siroheme [extracellular space] => ADP [cytosol] + H+ [cytosol] + phosphate [cytosol] + Siroheme [cytosol]

155. sulfate transport in via proton symport
   H+ [extracellular space] + sulfate [extracellular space] <=> H+ [cytosol] + sulfate [cytosol]
   MetaNetX MNXR4870

156. spermidine transport via ABC system, EC 3.6.3.31
   ATP [cytosol] + H2O [cytosol] + Spermidine [extracellular space] => ADP [cytosol] + H+ [cytosol] + phosphate [cytosol] + Spermidine [cytosol]
   Genes: unknown gene and SARLGA251_RS05470 and unknown genes and SARLGA251_RS05465 and SARLGA251_RS05475 and SARLGA251_RS05460
   MetaNetX MNXR29075

157. Sulfasalazine transport via proton symport
   H+ [extracellular space] + Sulfasalazine [extracellular space] <=> H+ [cytosol] + Sulfasalazine [cytosol]

158. succinate transport via proton symport
   H+ [extracellular space] + Succinate [extracellular space] <=> H+ [cytosol] + Succinate [cytosol]
   MetaNetX MNXR4949

159. sucrose transport via PEP:Pyr PTS, EC 2.7.1.69
   Phosphoenolpyruvate [cytosol] + Sucrose [extracellular space] => Pyruvate [cytosol] + Sucrose 6-phosphate [cytosol]
   Genes: SARLGA251_RS11960 and SARLGA251_RS05380 and unknown gene and SARLGA251_RS11960
   MetaNetX MNXR4963

160. Sulfapyridine transport via proton symport
   H+ [extracellular space] + Sulfapyridine [extracellular space] <=> H+ [cytosol] + Sulfapyridine [cytosol]

161. 1 2 4-Triaminobenzene transport via proton symport
   H+ [extracellular space] + 1,2,4-Triaminobenzene [extracellular space] <=> H+ [cytosol] + 1,2,4-Triaminobenzene [cytosol]

162. Thymidine Transport in via Proton Symport Reversible
   H+ [extracellular space] + Thymidine [extracellular space] <=> H+ [cytosol] + Thymidine [cytosol]
   Genes: SARLGA251_RS02525
   MetaNetX MNXR5042

163. Thymidine Transport in via Sodium Symport
   Sodium [extracellular space] + Thymidine [extracellular space] => Sodium [cytosol] + Thymidine [cytosol]
   Genes: SARLGA251_RS01455
   MetaNetX MNXR104819

164. thiamine transport via ABC system
   ATP [cytosol] + H2O [cytosol] + Thiamin [extracellular space] => ADP [cytosol] + H+ [cytosol] + phosphate [cytosol] + Thiamin [cytosol]
   MetaNetX MNXR5051

165. Thiamine Transprot (Passive - Red Blood Cell)
   Thiamin [extracellular space] <=> Thiamin [cytosol]
   MetaNetX MNXR104831

166. Trimethylamine N-oxide transport via proton symport, reversible
   H+ [extracellular space] + Trimethylamine N-oxide [extracellular space] <=> H+ [cytosol] + Trimethylamine N-oxide [cytosol]

167. Trimethylamine transport via proton symport, reversible
   H+ [extracellular space] + trimethylamine [extracellular space] <=> H+ [cytosol] + trimethylamine [cytosol]

168. trehalose transport via PEP:Pyr PTS, EC 2.7.1.69
   Phosphoenolpyruvate [cytosol] + Trehalose [extracellular space] => Pyruvate [cytosol] + alpha,alpha-Trehalose 6-phosphate [cytosol]
   Genes: SARLGA251_RS05380 and unknown gene and SARLGA251_RS02160 and SARLGA251_RS02160
   MetaNetX MNXR5126

169. uracil transport in via proton symport
   H+ [extracellular space] + uracil [extracellular space] => H+ [cytosol] + uracil [cytosol]
   Genes: SARLGA251_RS06000

170. Urea Transport via Facilitate Diffusion
   Urea [extracellular space] <=> Urea [cytosol]
   Genes: SARLGA251_RS11455
   MetaNetX MNXR105156

171. Uridine Transport in via Proton Symport Reversible
   H+ [extracellular space] + Uridine [extracellular space] <=> H+ [cytosol] + Uridine [cytosol]
   Genes: SARLGA251_RS02525
   MetaNetX MNXR5310

172. Uridine Transport in via Sodium Symport
   Sodium [extracellular space] + Uridine [extracellular space] => Sodium [cytosol] + Uridine [cytosol]
   Genes: SARLGA251_RS01455
   MetaNetX MNXR105167

173. L-valine reversible transport via proton symport
   H+ [extracellular space] + L-valine [extracellular space] <=> H+ [cytosol] + L-valine [cytosol]
   Genes: SARLGA251_RS00815 or SARLGA251_RS07120 or SARLGA251_RS01415
   MetaNetX MNXR5323

174. L-Valine Transport in via Sodium Symport
   Sodium [extracellular space] + L-valine [extracellular space] => Sodium [cytosol] + L-valine [cytosol]
   Genes: 985006.4.1332_27.peg or 985006.4.159_27.peg or 985006.4.273_27.peg
   MetaNetX MNXR105189

175. xanthine transport in via proton symport
   H+ [extracellular space] + Xanthine [extracellular space] => H+ [cytosol] + Xanthine [cytosol]
   Genes: 985006.4.356.peg

176. zinc transport via ABC system, EC 3.6.3.5
   ATP [cytosol] + H2O [cytosol] + Zinc [extracellular space] => ADP [cytosol] + H+ [cytosol] + phosphate [cytosol] + Zinc [cytosol]
   Genes: SARLGA251_RS07880 and SARLGA251_RS07875 and unknown gene
   MetaNetX MNXR5385

177. Major Facilitator (Mfs) Tcdb:2.A.18.6.3
   L-glutamate [extracellular space] + Sodium [extracellular space] => L-glutamate [cytosol] + Sodium [cytosol]
   Genes: SARLGA251_RS11760

178. Free Diffusion
   formaldehyde [extracellular space] <=> formaldehyde [cytosol]
   MetaNetX MNXR99238

179. Y+Lat2 Utilized Transport
   L-arginine [extracellular space] + Ornithine [cytosol] <=> L-arginine [cytosol] + Ornithine [extracellular space]
   Genes: 985006.4.1087.peg or 985006.4.2428.peg
   MetaNetX MNXR30738

180. Major Facilitator(MFS) TCDB:2.A.1.14.6
   Chloride [extracellular space] <=> Chloride [cytosol]
   MetaNetX MNXR1218

181. 7-Aminoclonazepam transport, reversible, hypothetical reaction
   7-Aminoclonazepam [extracellular space] <=> 7-Aminoclonazepam [cytosol]

182. 7-Amino Nitrozepam transport, reversible, hypothetical reaction
   7-Amino Nitrozepam [extracellular space] <=> 7-Amino Nitrozepam [cytosol]

183. Chloramphenicol transport, reversible, hypothetical reaction
   Chloramphenicol [extracellular space] <=> Chloramphenicol [cytosol]

184. Clonazepam transport, reversible, hypothetical reaction
   Clonazepam [extracellular space] <=> Clonazepam [cytosol]

185. Nitrosochloramphenicol transport, reversible, hypothetical reaction
   Nitrosochloramphenicol [extracellular space] <=> Nitrosochloramphenicol [cytosol]

186. Nitrazepam transport, reversible, hypothetical reaction
   Nitrazepam, Benzalin, Neozepam [extracellular space] <=> Nitrazepam, Benzalin, Neozepam [cytosol]

187. Adenosylcobalamin transport via ABC system
   Adenosylcobalamin [extracellular space] + ATP [cytosol] + H2O [cytosol] => Adenosylcobalamin [cytosol] + ADP [cytosol] + H+ [cytosol] + phosphate [cytosol]
   Genes: 985006.4.1990_55.peg or 985006.4.551_55.peg
   MetaNetX MNXR79875

188. Release of B12 by SIMPle Diffusion
   Adenosylcobalamin [cytosol] => Adenosylcobalamin [extracellular space]

189. Cob(1)alamin transport via ABC system, EC 3.6.3.33
   ATP [cytosol] + Cob(I)alamin [extracellular space] + H2O [cytosol] => ADP [cytosol] + Cob(I)alamin [cytosol] + H+ [cytosol] + phosphate [cytosol]
   MetaNetX MNXR81871

190. Cobalamin secretion
   Cob(I)alamin [cytosol] => Cob(I)alamin [extracellular space]

191. Copper transport via ABC system, EC 3.6.3.4
   ATP [cytosol] + Cu2+ [extracellular space] + H2O [cytosol] => ADP [cytosol] + Cu2+ [cytosol] + H+ [cytosol] + phosphate [cytosol]
   Genes: SARLGA251_RS12930
   MetaNetX MNXR19990

192. Copper export via ATPase, EC 3.6.3, 3.6.3.4
   ATP [cytosol] + Cu2+ [cytosol] + H2O [cytosol] => ADP [cytosol] + Cu2+ [extracellular space] + H+ [cytosol] + phosphate [cytosol]
   Genes: SARLGA251_RS12930
   MetaNetX MNXR19990

193. H+/K+ Gastric/Non-Gastric P-ATPase And ABC ATPase, EC 3.6.3.10, 3.6.3.12
   ATP [cytosol] + H2O [cytosol] + potassium [extracellular space] => ADP [cytosol] + H+ [extracellular space] + potassium [cytosol] + phosphate [cytosol]
   Genes: SARLGA251_RS10370 or SARLGA251_RS10375 or SARLGA251_RS10365
   MetaNetX MNXR100657

194. potassium transport via uniport reversible (facilitated diffusion)
   potassium [extracellular space] <=> potassium [cytosol]
   MetaNetX MNXR3189

195. potassium proton antiporter irreversible
   H+ [extracellular space] + potassium [cytosol] => H+ [cytosol] + potassium [extracellular space]
   Genes: SARLGA251_RS05400

196. ammonium transport out via K+ antiport
   potassium [cytosol] + Ammonium [extracellular space] => potassium [extracellular space] + Ammonium [cytosol]
   Genes: SARLGA251_RS10160
   MetaNetX MNXR83450

197. magnesium transport via ABC system, EC 3.6.3.2
   ATP [cytosol] + H2O [cytosol] + magnesium [extracellular space] => ADP [cytosol] + H+ [cytosol] + magnesium [cytosol] + phosphate [cytosol]
   MetaNetX MNXR3513

198. magnesium transport in/out via permease (no H+)
   magnesium [cytosol] <=> magnesium [extracellular space]
   Genes: SARLGA251_RS11955 or SARLGA251_RS11770
   MetaNetX MNXR3516

199. D-ribose transport out via ABC system
   ATP [cytosol] + H2O [cytosol] + D-ribose [cytosol] => ADP [cytosol] + H+ [cytosol] + phosphate [cytosol] + D-ribose [extracellular space]
   Genes: unknown genes and SARLGA251_RS01240
   MetaNetX MNXR69860

200. D-ribose transport via ABC system, EC 3.6.3.17
   ATP [cytosol] + H2O [cytosol] + D-ribose [extracellular space] => ADP [cytosol] + H+ [cytosol] + phosphate [cytosol] + D-ribose [cytosol]
   Genes: (SARLGA251_RS01240 and unknown genes or SARLGA251_RS01245
   MetaNetX MNXR69860

Subsystem: Transport, extracellular